Pathway: Metabolic pathways - Spirosoma foliorum (part 3 of 8)
KEGG pathway sfol01100
Organism: Spirosoma foliorum (Prokaryotes > Bacteria > Bacteroidota > Spirosoma)
The steps and any description are KEGG's general ones. This genome's genes are matched to them by orthology.

Molybdenum cofactor biosynthesis, GTP => molybdenum cofactor (module M00880, complete in this genome)
(3) Precursor Z <=> Molybdopterin. Precursor Z + 2 Thiocarboxy-[sulfur-carrier protein] <=> Molybdopterin + 2 Sulfur-carrier protein (R09395, EC 2.8.1.12). Catalysed by molybdopterin synthase catalytic subunit: H3H32_18870.
(4) Molybdopterin <=> Adenylated molybdopterin. ATP + Molybdopterin <=> Diphosphate + Adenylated molybdopterin (R09726, EC 2.7.7.75). Catalysed by molybdopterin adenylyltransferase: mog (H3H32_32280).
(5) Adenylated molybdopterin <=> Molybdoenzyme molybdenum cofactor. Adenylated molybdopterin + Molybdate <=> Molybdoenzyme molybdenum cofactor + AMP + H2O (R09735, EC 2.10.1.1). Catalysed by molybdopterin molybdotransferase: H3H32_15205.

Methionine degradation (module M00035, complete in this genome)
(1) L-Methionine <=> S-Adenosyl-L-methionine. Orthophosphate + Diphosphate + S-Adenosyl-L-methionine <=> ATP + L-Methionine + H2O (R00177, EC 2.5.1.6). Catalysed by S-adenosylmethionine synthetase: H3H32_20835.
(2) S-Adenosyl-L-methionine <=> S-Adenosyl-L-homocysteine. S-Adenosyl-L-methionine + DNA cytosine <=> S-Adenosyl-L-homocysteine + 5-Methylcytosine in DNA (R04858, EC 2.1.1.37). Catalysed by DNA (cytosine-5)-methyltransferase 1: H3H32_10975, H3H32_26685.
(3) S-Adenosyl-L-homocysteine <=> L-Homocysteine. S-Adenosyl-L-homocysteine + H2O <=> Adenosine + L-Homocysteine (R00192, EC 3.13.2.1). Catalysed by adenosylhomocysteinase: H3H32_01035.
(4) L-Serine + L-Homocysteine <=> L-Cystathionine. L-Serine + L-Homocysteine <=> L-Cystathionine + H2O (R01290, EC 4.2.1.22). Catalysed by cystathionine beta-synthase: H3H32_32980.

Adenine ribonucleotide biosynthesis, IMP => ADP,ATP (module M00049, complete in this genome)
(1) IMP <=> N6-(1,2-Dicarboxyethyl)-AMP. GTP + IMP + L-Aspartate <=> GDP + Orthophosphate + N6-(1,2-Dicarboxyethyl)-AMP (R01135, EC 6.3.4.4). Catalysed by adenylosuccinate synthase: H3H32_16815.
(2) N6-(1,2-Dicarboxyethyl)-AMP <=> AMP. N6-(1,2-Dicarboxyethyl)-AMP <=> Fumarate + AMP (R01083, EC 4.3.2.2). Catalysed by adenylosuccinate lyase: purB.
(3) AMP <=> ADP. ATP + AMP <=> 2 ADP (R00127, EC 2.7.4.3). Catalysed by adenylate kinase: H3H32_29280.
(4) ADP <=> ATP. ATP + NDP <=> ADP + Nucleoside triphosphate (R00331, EC 2.7.4.6). Catalysed by nucleoside-diphosphate kinase: H3H32_27460.

CMP-KDO biosynthesis, ribulose-5P => CMP-KDO (module M00063, complete in this genome)
(1) D-Ribulose 5-phosphate <=> D-Arabinose 5-phosphate. D-Arabinose 5-phosphate <=> D-Ribulose 5-phosphate (R01530, EC 5.3.1.13). Catalysed by arabinose-5-phosphate isomerase: H3H32_33815.
(2) D-Arabinose 5-phosphate <=> 3-Deoxy-D-manno-octulosonate 8-phosphate. 3-Deoxy-D-manno-octulosonate 8-phosphate + Orthophosphate <=> Phosphoenolpyruvate + D-Arabinose 5-phosphate + H2O (R03254, EC 2.5.1.55). Catalysed by 2-dehydro-3-deoxyphosphooctonate aldolase (KDO 8-P synthase): kdsA (H3H32_15145).
(3) 3-Deoxy-D-manno-octulosonate 8-phosphate <=> 3-Deoxy-D-manno-octulosonate. 3-Deoxy-D-manno-octulosonate 8-phosphate + H2O <=> 3-Deoxy-D-manno-octulosonate + Orthophosphate (R03350, EC 3.1.3.45). Catalysed by 3-deoxy-D-manno-octulosonate 8-phosphate phosphatase (KDO 8-P phosphatase): H3H32_15140, H3H32_33255.
(4) 3-Deoxy-D-manno-octulosonate <=> CMP-3-deoxy-D-manno-octulosonate. CTP + 3-Deoxy-D-manno-octulosonate <=> Diphosphate + CMP-3-deoxy-D-manno-octulosonate (R03351, EC 2.7.7.38). Catalysed by 3-deoxy-manno-octulosonate cytidylyltransferase (CMP-KDO synthetase): kdsB (H3H32_15135).

Isoleucine biosynthesis, pyruvate => 2-oxobutanoate (module M00535, complete in this genome)
(1) Pyruvate <=> (R)-2-Methylmalate. Acetyl-CoA + Pyruvate + H2O <=> (R)-2-Methylmalate + CoA (R07399, EC 2.3.3.21). Catalysed by (R)-citramalate synthase: H3H32_33330.
(2) (R)-2-Methylmalate <=> 2-Methylmaleate. (R)-2-Methylmalate <=> 2-Methylmaleate + H2O (R03896, EC 4.2.1.35). Catalysed by 3-isopropylmalate/(R)-2-methylmalate dehydratase large subunit: leuC (H3H32_33340); 3-isopropylmalate/(R)-2-methylmalate dehydratase small subunit: leuD (H3H32_33335).
(3) 2-Methylmaleate <=> D-erythro-3-Methylmalate. 2-Methylmaleate + H2O <=> D-erythro-3-Methylmalate (R03898, EC 4.2.1.35). Catalysed by 3-isopropylmalate/(R)-2-methylmalate dehydratase large subunit: leuC; 3-isopropylmalate/(R)-2-methylmalate dehydratase small subunit: leuD.
(4) D-erythro-3-Methylmalate <=> 2-Oxobutanoate. 2-Oxobutanoate + CO2 + NADH + H+ <=> D-erythro-3-Methylmalate + NAD+ (R00994, EC 1.1.1.85). Catalysed by 3-isopropylmalate dehydrogenase: leuB (H3H32_33320).

Glycine cleavage system (module M00621, complete in this genome)
(1) Glycine + Lipoylprotein <=> [Protein]-S8-aminomethyldihydrolipoyllysine + CO2 (R03425, EC 1.4.4.2). Catalysed by glycine cleavage system P protein (glycine dehydrogenase): gcvP (H3H32_31520).
(2) [Protein]-S8-aminomethyldihydrolipoyllysine + Tetrahydrofolate <=> Dihydrolipoylprotein + 5,10-Methylenetetrahydrofolate + Ammonia (R04125, EC 2.1.2.10). Catalysed by glycine cleavage system T protein (aminomethyltransferase): gcvT (H3H32_36815).
(3) Dihydrolipoylprotein <=> Lipoylprotein. Dihydrolipoylprotein + NAD+ <=> Lipoylprotein + NADH + H+ (R03815, EC 1.8.1.4). Catalysed by dihydrolipoyl dehydrogenase: lpdA.
(4) From the substrate of step 2: Glycine + Tetrahydrofolate <=> Ammonia + 5,10-Methylenetetrahydrofolate. Glycine + Tetrahydrofolate + NAD+ <=> 5,10-Methylenetetrahydrofolate + Ammonia + CO2 + NADH + H+ (R01221, EC 1.4.1.27). Catalysed by glycine cleavage system P protein (glycine dehydrogenase): gcvP; dihydrolipoyl dehydrogenase: lpdA; glycine cleavage system T protein (aminomethyltransferase): gcvT; glycine cleavage system H protein: gcvH (H3H32_25750).

Leucine biosynthesis, 2-oxoisovalerate => 2-oxoisocaproate (module M00432, complete in this genome)
(1) 3-Methyl-2-oxobutanoic acid + Acetyl-CoA <=> alpha-Isopropylmalate. alpha-Isopropylmalate + CoA <=> Acetyl-CoA + 3-Methyl-2-oxobutanoic acid + H2O (R01213, EC 2.3.3.13). Catalysed by 2-isopropylmalate synthase: H3H32_33315.
(2) alpha-Isopropylmalate => (2R,3S)-3-Isopropylmalate. alpha-Isopropylmalate <=> 2-Isopropylmaleate + H2O (R03968, EC 4.2.1.33). Catalysed by 3-isopropylmalate/(R)-2-methylmalate dehydratase large subunit: leuC; 3-isopropylmalate/(R)-2-methylmalate dehydratase small subunit: leuD. Then: (2R,3S)-3-Isopropylmalate <=> 2-Isopropylmaleate + H2O (R04001, EC 4.2.1.33). Catalysed by 3-isopropylmalate/(R)-2-methylmalate dehydratase large subunit: leuC; 3-isopropylmalate/(R)-2-methylmalate dehydratase small subunit: leuD.
(3) (2R,3S)-3-Isopropylmalate <=> 4-Methyl-2-oxopentanoate. (2R,3S)-3-Isopropylmalate + NAD+ <=> (2S)-2-Isopropyl-3-oxosuccinate + NADH + H+ (R04426, EC 1.1.1.85). Catalysed by 3-isopropylmalate dehydrogenase: leuB. Then: 4-Methyl-2-oxopentanoate + CO2 <=> (2S)-2-Isopropyl-3-oxosuccinate (R01652). Non-enzymatic.

Fatty acid biosynthesis, initiation (module M00082, complete in this genome)
(1) Acetyl-CoA <=> Malonyl-CoA. ATP + Acetyl-CoA + HCO3- <=> ADP + Orthophosphate + Malonyl-CoA (R00742, EC 6.4.1.2). Catalysed by acetyl-CoA carboxylase, biotin carboxylase subunit: accC (H3H32_30760); acetyl-CoA carboxylase carboxyl transferase subunit alpha: H3H32_15925; acetyl-CoA carboxylase carboxyl transferase subunit beta: H3H32_00150, H3H32_36990; acetyl-CoA carboxylase biotin carboxyl carrier protein: accB (H3H32_30765).
(2) Malonyl-CoA <=> Malonyl-[acyl-carrier protein]. Malonyl-CoA + Acyl-carrier protein <=> CoA + Malonyl-[acyl-carrier protein] (R01626, EC 2.3.1.39). Catalysed by [acyl-carrier-protein] S-malonyltransferase: fabD (H3H32_28810).
(3) From the substrate of step 1: Acetyl-CoA <=> Acetyl-[acyl-carrier protein]. Reaction R01624. No gene is listed for this step.
(4) Acetyl-[acyl-carrier protein] + Malonyl-[acyl-carrier protein] <=> Acetoacetyl-[acp]. Reaction R04355 (fabF, H3H32_29200), as in step 1 of module M00083.
* Alternative to steps 3-4: Acetyl-CoA + Malonyl-[acyl-carrier protein] <=> Acetoacetyl-[acp]. Acetyl-CoA + Malonyl-[acyl-carrier protein] <=> Acetoacetyl-[acp] + CoA + CO2 (R10707, EC 2.3.1.180). Catalysed by 3-oxoacyl-[acyl-carrier-protein] synthase III: H3H32_19705, H3H32_28565, H3H32_30775.

dTDP-L-Rha biosynthesis, Glc-1P => dTDP-L-Rha (module M00793, complete in this genome)
(1) D-Glucose 1-phosphate <=> dTDP-glucose. dTTP + D-Glucose 1-phosphate <=> Diphosphate + dTDP-glucose (R02328, EC 2.7.7.24). Catalysed by glucose-1-phosphate thymidylyltransferase: rfbA (H3H32_32895).
(2) dTDP-glucose <=> dTDP-4-oxo-6-deoxy-D-glucose. dTDP-glucose <=> dTDP-4-oxo-6-deoxy-D-glucose + H2O (R06513, EC 4.2.1.46). Catalysed by dTDP-glucose 4,6-dehydratase: H3H32_23500, rfbB (H3H32_32900).
(3) dTDP-4-oxo-6-deoxy-D-glucose <=> dTDP-4-dehydro-beta-L-rhamnose (R06514, EC 5.1.3.13). Catalysed by dTDP-4-dehydrorhamnose 3,5-epimerase: rfbC (H3H32_20905).
(4) dTDP-4-dehydro-beta-L-rhamnose <=> dTDP-L-rhamnose. dTDP-L-rhamnose + NADP+ <=> dTDP-4-dehydro-beta-L-rhamnose + NADPH + H+ (R02777, EC 1.1.1.133). Catalysed by dTDP-4-dehydrorhamnose reductase: H3H32_28125.

Lipoic acid biosynthesis, plants and bacteria, octanoyl-ACP => dihydrolipoyl-E2/H (module M00881, complete in this genome)
(1) Octanoyl-[acp] <=> [Lipoyl-carrier protein E2]-N6-octanoyl-L-lysine. Octanoyl-[acp] + Lipoyl-carrier protein E2 <=> [Lipoyl-carrier protein E2]-N6-octanoyl-L-lysine + Acyl-carrier protein (R12427, EC 2.3.1.181). Catalysed by lipoyl(octanoyl) transferase: lipB (H3H32_32750).
(2) [Lipoyl-carrier protein E2]-N6-octanoyl-L-lysine <=> Enzyme N6-(dihydrolipoyl)lysine. [Lipoyl-carrier protein E2]-N6-octanoyl-L-lysine + [Fe-S] cluster scaffold protein carrying a [4Fe-4S]2+ cluster + 2 S-Adenosyl-L-methionine + 2 Reduced [2Fe-2S] ferredoxin + 8 H+ <=> Enzyme N6-(dihydrolipoyl)lysine + [Fe-S] cluster scaffold protein + 2 Hydrogen sulfide + 4 Fe2+ + 2 L-Methionine + 2 5'-Deoxyadenosine + 2 Oxidized [2Fe-2S] ferredoxin (R12423, EC 2.8.1.8). Catalysed by lipoyl synthase: lipA (H3H32_20845).
(3) From the substrate of step 1: Octanoyl-[acp] <=> [Glycine cleavage system H]-N6-octanoyl-L-lysine. Octanoyl-[acp] + Glycine cleavage system H <=> [Glycine cleavage system H]-N6-octanoyl-L-lysine + Acyl-carrier protein (R12428, EC 2.3.1.181). Catalysed by lipoyl(octanoyl) transferase: lipB.
(4) [Glycine cleavage system H]-N6-octanoyl-L-lysine <=> Dihydrolipoylprotein. [Glycine cleavage system H]-N6-octanoyl-L-lysine + [Fe-S] cluster scaffold protein carrying a [4Fe-4S]2+ cluster + 2 S-Adenosyl-L-methionine + 2 Reduced [2Fe-2S] ferredoxin + 8 H+ <=> Dihydrolipoylprotein + [Fe-S] cluster scaffold protein + 2 Hydrogen sulfide + 4 Fe2+ + 2 L-Methionine + 2 5'-Deoxyadenosine + 2 Oxidized [2Fe-2S] ferredoxin (R12424, EC 2.8.1.8). Catalysed by lipoyl synthase: lipA.

Proline metabolism (module M00972, complete in this genome)
(1) L-Ornithine <=> L-Glutamate 5-semialdehyde. L-Ornithine + 2-Oxoglutarate <=> L-Glutamate 5-semialdehyde + L-Glutamate (R00667, EC 2.6.1.13). Catalysed by ornithine--oxo-acid transaminase: rocD (H3H32_25695).
(2) L-Glutamate 5-semialdehyde <=> (S)-1-Pyrroline-5-carboxylate. L-Glutamate 5-semialdehyde <=> (S)-1-Pyrroline-5-carboxylate + H2O (R03314). Non-enzymatic.
(3) (S)-1-Pyrroline-5-carboxylate <=> L-Proline. L-Proline + NAD+ <=> (S)-1-Pyrroline-5-carboxylate + NADH + H+ (R01248, EC 1.5.1.2). Catalysed by pyrroline-5-carboxylate reductase: H3H32_33780. Alternatively: L-Proline + NADP+ <=> (S)-1-Pyrroline-5-carboxylate + NADPH + H+ (R01251, EC 1.5.1.2). Catalysed by pyrroline-5-carboxylate reductase: H3H32_33780.
(4) L-Proline <=> (S)-1-Pyrroline-5-carboxylate. L-Proline + Quinone <=> (S)-1-Pyrroline-5-carboxylate + Hydroquinone (R01253, EC 1.5.5.2). Catalysed by proline dehydrogenase: H3H32_32385.

Guanine ribonucleotide degradation, GMP => Urate (module M00959, complete in this genome)
(1) GMP <=> Guanosine. GMP + H2O <=> Guanosine + Orthophosphate (R01227, EC 3.1.3.5). Catalysed by 5'-nucleotidase: H3H32_01050; 5'/3'-nucleotidase: surE.
(2) Guanosine <=> Guanine. Guanosine + Orthophosphate <=> Guanine + alpha-D-Ribose 1-phosphate (R02147, EC 2.4.2.1). Catalysed by purine-nucleoside phosphorylase: H3H32_26870; purine-nucleoside/S-methyl-5'-thioadenosine phosphorylase / adenosine deaminase: pgeF.
(3) Guanine <=> Xanthine. Guanine + H2O <=> Xanthine + Ammonia (R01676, EC 3.5.4.3). Catalysed by guanine deaminase: H3H32_15170.
(4) Xanthine <=> Urate. Reaction R02103 (H3H32_01165, H3H32_12610, H3H32_12910, H3H32_01160, H3H32_12615, H3H32_12915, H3H32_12545, H3H32_12550, H3H32_12620, H3H32_12920), as in step 7 of module M00958.

Thiamine salvage pathway, HMP/HET => TMP (module M00899, complete in this genome)
(1) 5-(2-Hydroxyethyl)-4-methylthiazole <=> 4-Methyl-5-(2-phosphooxyethyl)thiazole. ATP + 5-(2-Hydroxyethyl)-4-methylthiazole <=> ADP + 4-Methyl-5-(2-phosphooxyethyl)thiazole (R04448, EC 2.7.1.50). Catalysed by hydroxyethylthiazole kinase: thiM (H3H32_23090).
(2) New starting compound: 4-Amino-5-hydroxymethyl-2-methylpyrimidine <=> 4-Amino-2-methyl-5-(phosphooxymethyl)pyrimidine. ATP + 4-Amino-5-hydroxymethyl-2-methylpyrimidine <=> ADP + 4-Amino-2-methyl-5-(phosphooxymethyl)pyrimidine (R03471, EC 2.7.1.49). Catalysed by hydroxymethylpyrimidine/phosphomethylpyrimidine kinase: thiD (H3H32_23100).
(3) 4-Amino-2-methyl-5-(phosphooxymethyl)pyrimidine <=> 4-Amino-5-hydroxymethyl-2-methylpyrimidine diphosphate. ATP + 4-Amino-2-methyl-5-(phosphooxymethyl)pyrimidine <=> ADP + 4-Amino-5-hydroxymethyl-2-methylpyrimidine diphosphate (R04509, EC 2.7.4.7). Catalysed by hydroxymethylpyrimidine/phosphomethylpyrimidine kinase: thiD.
(4) 4-Amino-5-hydroxymethyl-2-methylpyrimidine diphosphate + 4-Methyl-5-(2-phosphooxyethyl)thiazole <=> Thiamin monophosphate. 4-Amino-5-hydroxymethyl-2-methylpyrimidine diphosphate + 4-Methyl-5-(2-phosphooxyethyl)thiazole <=> Diphosphate + Thiamin monophosphate (R03223, EC 2.5.1.3). Catalysed by thiamine-phosphate pyrophosphorylase: thiE (H3H32_23095).

Zeaxanthin biosynthesis, lycopene => beta-carotene => zeaxanthin (module M01045, complete in this genome)
(1) Lycopene <=> gamma-Carotene (R05341, EC 5.5.1.19). Catalysed by lycopene beta-cyclase: H3H32_20840.
(2) gamma-Carotene <=> beta-Carotene (R03824, EC 5.5.1.19). Catalysed by lycopene beta-cyclase: H3H32_20840.
(3) beta-Carotene => beta-Cryptoxanthin. beta-Carotene + 2 Reduced ferredoxin + H+ + Oxygen <=> beta-Cryptoxanthin + 2 Oxidized ferredoxin + H2O (R07558, EC 1.14.15.24). Catalysed by beta-carotene 3-hydroxylase: H3H32_32310.
(4) beta-Cryptoxanthin => Zeaxanthin. beta-Cryptoxanthin + 2 Reduced ferredoxin + H+ + Oxygen <=> Zeaxanthin + 2 Oxidized ferredoxin + H2O (R07559, EC 1.14.15.24). Catalysed by beta-carotene 3-hydroxylase: H3H32_32310.

Proline biosynthesis, glutamate => proline (module M00015, complete in this genome)
(1) L-Glutamate <=> L-Glutamyl 5-phosphate. ATP + L-Glutamate <=> ADP + L-Glutamyl 5-phosphate (R00239, EC 2.7.2.11). Catalysed by glutamate 5-kinase: proB (H3H32_20985).
(2) L-Glutamyl 5-phosphate <=> L-Glutamate 5-semialdehyde. L-Glutamate 5-semialdehyde + Orthophosphate + NADP+ <=> L-Glutamyl 5-phosphate + NADPH + H+ (R03313, EC 1.2.1.41). Catalysed by glutamate-5-semialdehyde dehydrogenase: H3H32_20990.
(3) L-Glutamate 5-semialdehyde <=> (S)-1-Pyrroline-5-carboxylate. L-Glutamate 5-semialdehyde <=> (S)-1-Pyrroline-5-carboxylate + H2O (R03314). Non-enzymatic.
(4) (S)-1-Pyrroline-5-carboxylate <=> L-Proline. Reaction R01251 (H3H32_33780), as in step 3 of module M00972.

UDP-Glc biosynthesis, Glc => UDP-Glc (module M00549, complete in this genome)
(1) alpha-D-Glucose <=> alpha-D-Glucose 6-phosphate. Reaction R01786 (H3H32_02900, H3H32_04750, H3H32_14185, H3H32_29585), as in step 1 of module M00001.
(2) alpha-D-Glucose 6-phosphate <=> D-Glucose 1-phosphate. D-Glucose 1-phosphate <=> alpha-D-Glucose 6-phosphate (R00959, EC 5.4.2.2). Catalysed by phosphoglucomutase: H3H32_19565.
(3) D-Glucose 1-phosphate <=> UDP-glucose. UTP + D-Glucose 1-phosphate <=> Diphosphate + UDP-glucose (R00289, EC 2.7.7.9). Catalysed by UTP--glucose-1-phosphate uridylyltransferase: galU (H3H32_00450), H3H32_02810.

Phosphatidylethanolamine (PE) biosynthesis, PA => PS => PE (module M00093, complete in this genome)
(1) Phosphatidate <=> CDP-diacylglycerol. CTP + Phosphatidate <=> Diphosphate + CDP-diacylglycerol (R01799, EC 2.7.7.41). Catalysed by phosphatidate cytidylyltransferase: H3H32_13745.
(2) CDP-diacylglycerol <=> Phosphatidylserine. CDP-diacylglycerol + L-Serine <=> CMP + Phosphatidylserine (R01800, EC 2.7.8.8). Catalysed by CDP-diacylglycerol---serine O-phosphatidyltransferase: pssA (H3H32_19695).
(3) Phosphatidylserine <=> Phosphatidylethanolamine. Phosphatidylserine <=> Phosphatidylethanolamine + CO2 (R02055, EC 4.1.1.65). Catalysed by phosphatidylserine decarboxylase: H3H32_31175.

GDP-Man biosynthesis, Fru-6P => GDP-Man (module M01000, complete in this genome)
(1) D-Fructose 6-phosphate <=> D-Mannose 6-phosphate. D-Mannose 6-phosphate <=> D-Fructose 6-phosphate (R00772, EC 5.3.1.8). Catalysed by mannose-6-phosphate isomerase: H3H32_00810.
(2) D-Mannose 6-phosphate <=> D-Mannose 1-phosphate (R01818, EC 5.4.2.8). Catalysed by phosphomannomutase: glmM (H3H32_06065).
(3) D-Mannose 1-phosphate <=> GDP-mannose. GTP + D-Mannose 1-phosphate <=> Diphosphate + GDP-mannose (R00885, EC 2.7.7.13). Catalysed by mannose-1-phosphate guanylyltransferase: H3H32_31565.

Cysteine biosynthesis, serine => cysteine (module M00021, complete in this genome)
(1) L-Serine <=> O-Acetyl-L-serine. L-Serine + Acetyl-CoA <=> O-Acetyl-L-serine + CoA (R00586, EC 2.3.1.30). Catalysed by serine O-acetyltransferase: H3H32_14690.
(2) O-Acetyl-L-serine + Hydrogen sulfide <=> L-Cysteine. O-Acetyl-L-serine + Hydrogen sulfide <=> L-Cysteine + Acetate (R00897, EC 2.5.1.47). Catalysed by cysteine synthase: H3H32_34335.

GDP-L-Fuc biosynthesis, GDP-Man => GDP-L-Fuc (module M01016, complete in this genome)
(1) GDP-mannose <=> GDP-4-dehydro-6-deoxy-D-mannose. GDP-mannose <=> GDP-4-dehydro-6-deoxy-D-mannose + H2O (R00888, EC 4.2.1.47). Catalysed by GDPmannose 4,6-dehydratase: H3H32_28535, gmd (H3H32_29570).
(2) GDP-4-dehydro-6-deoxy-D-mannose <=> GDP-L-fucose. GDP-L-fucose + NADP+ <=> GDP-4-dehydro-6-deoxy-D-mannose + NADPH + H+ (R05692, EC 1.1.1.271). Catalysed by GDP-L-fucose synthase: H3H32_32250.

UDP-GlcA/GalA biosynthesis, UDP-Glc => UDP-GlcA => UDP-GalA (module M00999, complete in this genome)
(1) UDP-glucose <=> UDP-glucuronate. UDP-glucose + H2O + 2 NAD+ <=> UDP-glucuronate + 2 NADH + 2 H+ (R00286, EC 1.1.1.22). Catalysed by UDPglucose 6-dehydrogenase: H3H32_23505.
(2) UDP-glucuronate <=> UDP-D-galacturonate (R01385, EC 5.1.3.6). Catalysed by UDP-glucuronate 4-epimerase: H3H32_03245.

UDP-Galf biosynthesis, UDP-Glc => UDP-Galf (module M01004, complete in this genome)
(1) UDP-glucose <=> UDP-alpha-D-galactose (R00291, EC 5.1.3.2). Catalysed by UDP-glucose 4-epimerase: galE (H3H32_32905).
(2) UDP-alpha-D-galactose <=> UDP-alpha-D-galactofuranose (R00505, EC 5.4.99.9). Catalysed by UDP-galactopyranose mutase: glf (H3H32_26980); UDP-galactopyranose mutase: H3H32_14115.

Reductive pentose phosphate cycle (Calvin cycle) (module M00165, partly present)
(1) CO2 + D-Ribulose 1,5-bisphosphate <=> 3-Phospho-D-glycerate. Reaction R00024. No gene is listed for this step.
(2) 3-Phospho-D-glycerate <=> 3-Phospho-D-glyceroyl phosphate. Reaction R01512 (H3H32_02435), as in step 7 of module M00001.
(3) 3-Phospho-D-glyceroyl phosphate <=> D-Glyceraldehyde 3-phosphate. Reaction R01061 (gap, H3H32_23855), as in step 6 of module M00001.
(4) D-Glyceraldehyde 3-phosphate <=> Glycerone phosphate. Reaction R01015 (H3H32_30560), as in step 5 of module M00001.
(5) D-Glyceraldehyde 3-phosphate + Glycerone phosphate <=> D-Fructose 1,6-bisphosphate. Reaction R01068 (fbaA), as in step 4 of module M00001.
(6) D-Fructose 1,6-bisphosphate <=> D-Fructose 6-phosphate. D-Fructose 1,6-bisphosphate + H2O <=> D-Fructose 6-phosphate + Orthophosphate (R00762, EC 3.1.3.11). Catalysed by fructose-1,6-bisphosphatase I: fbp (H3H32_05045).
(7) D-Fructose 6-phosphate + D-Glyceraldehyde 3-phosphate <=> D-Erythrose 4-phosphate + D-Xylulose 5-phosphate. Reaction R01067 (tkt, H3H32_14080, H3H32_14090, H3H32_15365, H3H32_15375, H3H32_17915, H3H32_17930, H3H32_31750, H3H32_31755), as in step 8 of module M00004.
(8) D-Erythrose 4-phosphate + Glycerone phosphate <=> Sedoheptulose 1,7-bisphosphate. Sedoheptulose 1,7-bisphosphate <=> Glycerone phosphate + D-Erythrose 4-phosphate (R01829, EC 4.1.2.13). Catalysed by fructose-bisphosphate aldolase, class II: fbaA.
(9) From the product of step 7: D-Erythrose 4-phosphate + D-Fructose 6-phosphate <=> Sedoheptulose 7-phosphate + D-Glyceraldehyde 3-phosphate. Reaction R08575 (tal, fsa), as in step 7 of module M00004.
(10) From the product of step 8: Sedoheptulose 1,7-bisphosphate <=> Sedoheptulose 7-phosphate. Reaction R01845. No gene is listed for this step.
(11) Sedoheptulose 7-phosphate + D-Glyceraldehyde 3-phosphate <=> D-Ribose 5-phosphate + D-Xylulose 5-phosphate. Reaction R01641 (tkt, H3H32_14080, H3H32_14090, H3H32_15365, H3H32_15375, H3H32_17915, H3H32_17930, H3H32_31750, H3H32_31755), as in step 6 of module M00004.
(12) D-Ribose 5-phosphate <=> D-Ribulose 5-phosphate. Reaction R01056 (H3H32_15880), as in step 5 of module M00004.
(13) From the product of step 11: D-Xylulose 5-phosphate <=> D-Ribulose 5-phosphate. Reaction R01529 (H3H32_14060), as in step 4 of module M00004.
(14) D-Ribulose 5-phosphate <=> D-Ribulose 1,5-bisphosphate. Reaction R01523. No gene is listed for this step.

Lysine biosynthesis, succinyl-DAP pathway, aspartate => lysine (module M00016, partly present)
(1) L-Aspartate <=> 4-Phospho-L-aspartate. Reaction R00480 (H3H32_30440, H3H32_31275, thrA), as in step 1 of module M00527.
(2) 4-Phospho-L-aspartate <=> L-Aspartate 4-semialdehyde. Reaction R02291 (H3H32_31825), as in step 2 of module M00527.
(3) L-Aspartate 4-semialdehyde <=> (2S,4S)-4-Hydroxy-2,3,4,5-tetrahydrodipicolinate. Reaction R10147 (H3H32_06170, H3H32_14045), as in step 3 of module M00527.
(4) (2S,4S)-4-Hydroxy-2,3,4,5-tetrahydrodipicolinate <=> 2,3,4,5-Tetrahydrodipicolinate. Reaction R04198 (dapB), as in step 4 of module M00527. Alternatively: Reaction R04199 (dapB), as in step 4 of module M00527.
(5) 2,3,4,5-Tetrahydrodipicolinate <=> N-Succinyl-2-L-amino-6-oxoheptanedioate. Succinyl-CoA + 2,3,4,5-Tetrahydrodipicolinate + H2O <=> CoA + N-Succinyl-2-L-amino-6-oxoheptanedioate (R04365, EC 2.3.1.117). Catalysed by 2,3,4,5-tetrahydropyridine-2,6-dicarboxylate N-succinyltransferase: H3H32_12125.
(6) N-Succinyl-2-L-amino-6-oxoheptanedioate <=> N-Succinyl-LL-2,6-diaminoheptanedioate. N-Succinyl-LL-2,6-diaminoheptanedioate + 2-Oxoglutarate <=> N-Succinyl-2-L-amino-6-oxoheptanedioate + L-Glutamate (R04475, EC 2.6.1.17). Catalysed by acetylornithine/N-succinyldiaminopimelate aminotransferase: H3H32_19230.
(7) N-Succinyl-LL-2,6-diaminoheptanedioate <=> LL-2,6-Diaminoheptanedioate. Reaction R02734. No gene is listed for this step.
(8) LL-2,6-Diaminoheptanedioate <=> meso-2,6-Diaminoheptanedioate. Reaction R02735 (H3H32_15090), as in step 6 of module M00527.
(9) meso-2,6-Diaminoheptanedioate <=> L-Lysine. Reaction R00451 (lysA), as in step 7 of module M00527.

Methionine biosynthesis, aspartate => homoserine => methionine (module M00017, partly present)
(1) L-Aspartate <=> 4-Phospho-L-aspartate. Reaction R00480 (H3H32_30440, H3H32_31275, thrA), as in step 1 of module M00527.
(2) 4-Phospho-L-aspartate <=> L-Aspartate 4-semialdehyde. Reaction R02291 (H3H32_31825), as in step 2 of module M00527.
(3) L-Aspartate 4-semialdehyde <=> L-Homoserine. Reaction R01773 (thrA), as in step 3 of module M00018. Alternatively: Reaction R01775 (thrA), as in step 3 of module M00018.
(4) L-Homoserine <=> O-Succinyl-L-homoserine. Succinyl-CoA + L-Homoserine <=> CoA + O-Succinyl-L-homoserine (R01777, EC 2.3.1.46). Catalysed by homoserine O-acetyltransferase/O-succinyltransferase: metX (H3H32_24935).
(5) O-Succinyl-L-homoserine <=> L-Cystathionine. O-Succinyl-L-homoserine + L-Cysteine <=> L-Cystathionine + Succinate (R03260, EC 2.5.1.48). Catalysed by cystathionine gamma-synthase: H3H32_14900, H3H32_21195.
(6) From the product of step 3: L-Homoserine <=> O-Phospho-L-homoserine. Reaction R01771 (H3H32_35200), as in step 4 of module M00018.
(7) O-Phospho-L-homoserine <=> L-Cystathionine. Reaction R13363. No gene is listed for this step.
(8) L-Cystathionine <=> L-Homocysteine. Reaction R01286. No gene is listed for this step.
(9) L-Homocysteine <=> L-Methionine. 5-Methyltetrahydrofolate + L-Homocysteine <=> Tetrahydrofolate + L-Methionine (R00946, EC 2.1.1.13). Catalysed by 5-methyltetrahydrofolate--homocysteine methyltransferase: metH (H3H32_22180). Alternatively: 5-Methyltetrahydropteroyltri-L-glutamate + L-Homocysteine <=> Tetrahydropteroyltri-L-glutamate + L-Methionine (R04405, EC 2.1.1.14). Catalysed by 5-methyltetrahydropteroyltriglutamate--homocysteine methyltransferase: H3H32_33020, metE (H3H32_36165).

Riboflavin biosynthesis, plants and bacteria, GTP => riboflavin/FMN/FAD (module M00125, partly present)
(1) GTP <=> 2,5-Diamino-6-(5-phospho-D-ribosylamino)pyrimidin-4(3H)-one. GTP + 4 H2O <=> Formate + 2,5-Diamino-6-(5-phospho-D-ribosylamino)pyrimidin-4(3H)-one + 2 Orthophosphate (R00425, EC 3.5.4.25). Catalysed by GTP cyclohydrolase II: H3H32_12470; 3,4-dihydroxy 2-butanone 4-phosphate synthase / GTP cyclohydrolase II: H3H32_22000.
(2) 2,5-Diamino-6-(5-phospho-D-ribosylamino)pyrimidin-4(3H)-one <=> 5-Amino-6-(5'-phosphoribosylamino)uracil. 2,5-Diamino-6-(5-phospho-D-ribosylamino)pyrimidin-4(3H)-one + H2O <=> 5-Amino-6-(5'-phosphoribosylamino)uracil + Ammonia (R03459, EC 3.5.4.26). Catalysed by diaminohydroxyphosphoribosylaminopyrimidine deaminase / 5-amino-6-(5-phosphoribosylamino)uracil reductase: ribD (H3H32_19370).
(3) 5-Amino-6-(5'-phosphoribosylamino)uracil <=> 5-Amino-6-(5'-phospho-D-ribitylamino)uracil. 5-Amino-6-(5'-phospho-D-ribitylamino)uracil + NADP+ <=> 5-Amino-6-(5'-phosphoribosylamino)uracil + NADPH + H+ (R03458, EC 1.1.1.193). Catalysed by diaminohydroxyphosphoribosylaminopyrimidine deaminase / 5-amino-6-(5-phosphoribosylamino)uracil reductase: ribD.
(4) 5-Amino-6-(5'-phospho-D-ribitylamino)uracil <=> 5-Amino-6-(1-D-ribitylamino)uracil. Reaction R07280. No gene is listed for this step.
(5) New starting compound: D-Ribulose 5-phosphate <=> L-3,4-Dihydroxybutan-2-one 4-phosphate. D-Ribulose 5-phosphate <=> L-3,4-Dihydroxybutan-2-one 4-phosphate + Formate (R07281, EC 4.1.99.12). Catalysed by 3,4-dihydroxy 2-butanone 4-phosphate synthase / GTP cyclohydrolase II: H3H32_22000.
(6) 5-Amino-6-(1-D-ribitylamino)uracil + L-3,4-Dihydroxybutan-2-one 4-phosphate <=> 6,7-Dimethyl-8-(D-ribityl)lumazine. 5-Amino-6-(1-D-ribitylamino)uracil + L-3,4-Dihydroxybutan-2-one 4-phosphate <=> 6,7-Dimethyl-8-(D-ribityl)lumazine + 2 H2O + Orthophosphate (R04457, EC 2.5.1.78). Catalysed by 6,7-dimethyl-8-ribityllumazine synthase: H3H32_31270.
(7) 6,7-Dimethyl-8-(D-ribityl)lumazine <=> Riboflavin. 2 6,7-Dimethyl-8-(D-ribityl)lumazine <=> Riboflavin + 5-Amino-6-(1-D-ribitylamino)uracil (R00066, EC 2.5.1.9). Catalysed by riboflavin synthase: H3H32_00715.
(8) Riboflavin <=> FMN. ATP + Riboflavin <=> ADP + FMN (R00549, EC 2.7.1.26). Catalysed by riboflavin kinase / FMN adenylyltransferase: H3H32_04405.
(9) FMN <=> FAD. ATP + FMN <=> Diphosphate + FAD (R00161, EC 2.7.7.2). Catalysed by riboflavin kinase / FMN adenylyltransferase: H3H32_04405.

Menaquinone biosynthesis, chorismate (+ polyprenyl-PP) => menaquinol (module M00116, partly present)
(1) Chorismate <=> Isochorismate (R01717, EC 5.4.4.2). Catalysed by isochorismate synthase: H3H32_19880.
(2) Isochorismate <=> 2-Succinyl-5-enolpyruvyl-6-hydroxy-3-cyclohexene-1-carboxylate. Isochorismate + 2-Oxoglutarate <=> 2-Succinyl-5-enolpyruvyl-6-hydroxy-3-cyclohexene-1-carboxylate + CO2 (R08165, EC 2.2.1.9). Catalysed by 2-succinyl-5-enolpyruvyl-6-hydroxy-3-cyclohexene-1-carboxylate synthase: menD (H3H32_12150).
(3) 2-Succinyl-5-enolpyruvyl-6-hydroxy-3-cyclohexene-1-carboxylate <=> (1R,6R)-6-Hydroxy-2-succinylcyclohexa-2,4-diene-1-carboxylate. 2-Succinyl-5-enolpyruvyl-6-hydroxy-3-cyclohexene-1-carboxylate <=> (1R,6R)-6-Hydroxy-2-succinylcyclohexa-2,4-diene-1-carboxylate + Pyruvate (R08166, EC 4.2.99.20). Catalysed by 2-succinyl-6-hydroxy-2,4-cyclohexadiene-1-carboxylate synthase: H3H32_32055.
(4) (1R,6R)-6-Hydroxy-2-succinylcyclohexa-2,4-diene-1-carboxylate <=> 2-Succinylbenzoate. Reaction R04031. No gene is listed for this step.
(5) 2-Succinylbenzoate <=> 2-Succinylbenzoyl-CoA. ATP + 2-Succinylbenzoate + CoA <=> AMP + Diphosphate + 2-Succinylbenzoyl-CoA (R04030, EC 6.2.1.26). Catalysed by o-succinylbenzoate---CoA ligase: H3H32_09655.
(6) 2-Succinylbenzoyl-CoA <=> 1,4-Dihydroxy-2-naphthoyl-CoA. 2-Succinylbenzoyl-CoA <=> 1,4-Dihydroxy-2-naphthoyl-CoA + H2O (R07263, EC 4.1.3.36). Catalysed by naphthoate synthase: menB (H3H32_09670).
(7) 1,4-Dihydroxy-2-naphthoyl-CoA <=> 1,4-Dihydroxy-2-naphthoate. 1,4-Dihydroxy-2-naphthoyl-CoA + H2O <=> 1,4-Dihydroxy-2-naphthoate + CoA (R07262, EC 3.1.2.28). Catalysed by 1,4-dihydroxy-2-naphthoyl-CoA hydrolase: H3H32_05625.
(8) 1,4-Dihydroxy-2-naphthoate + all-trans-Polyprenyl diphosphate <=> Demethylmenaquinol. all-trans-Polyprenyl diphosphate + 1,4-Dihydroxy-2-naphthoate <=> Demethylmenaquinol + Diphosphate + CO2 (R10757, EC 2.5.1.74). Catalysed by 1,4-dihydroxy-2-naphthoate polyprenyltransferase: H3H32_25450.
(9) Demethylmenaquinol <=> Menaquinol. Demethylmenaquinol + S-Adenosyl-L-methionine <=> Menaquinol + S-Adenosyl-L-homocysteine (R09736, EC 2.1.1.163). Catalysed by demethylmenaquinone methyltransferase / 2-methoxy-6-polyprenyl-1,4-benzoquinol methylase: ubiE (H3H32_34765).

C5 isoprenoid biosynthesis, non-mevalonate pathway (module M00096, partly present)
(1) D-Glyceraldehyde 3-phosphate + Pyruvate <=> 1-Deoxy-D-xylulose 5-phosphate. Pyruvate + D-Glyceraldehyde 3-phosphate <=> 1-Deoxy-D-xylulose 5-phosphate + CO2 (R05636, EC 2.2.1.7). Catalysed by 1-deoxy-D-xylulose-5-phosphate synthase: H3H32_30445.
(2) 1-Deoxy-D-xylulose 5-phosphate <=> 2-C-Methyl-D-erythritol 4-phosphate. 2-C-Methyl-D-erythritol 4-phosphate + NADP+ <=> 1-Deoxy-D-xylulose 5-phosphate + NADPH + H+ (R05688, EC 1.1.1.267). Catalysed by 1-deoxy-D-xylulose-5-phosphate reductoisomerase: H3H32_33460.
(3) 2-C-Methyl-D-erythritol 4-phosphate <=> 4-(Cytidine 5'-diphospho)-2-C-methyl-D-erythritol. 2-C-Methyl-D-erythritol 4-phosphate + CTP <=> 4-(Cytidine 5'-diphospho)-2-C-methyl-D-erythritol + Diphosphate (R05633, EC 2.7.7.60). Catalysed by 2-C-methyl-D-erythritol 4-phosphate cytidylyltransferase: H3H32_19130.
(4) 4-(Cytidine 5'-diphospho)-2-C-methyl-D-erythritol <=> 2-Phospho-4-(cytidine 5'-diphospho)-2-C-methyl-D-erythritol. 4-(Cytidine 5'-diphospho)-2-C-methyl-D-erythritol + ATP <=> 2-Phospho-4-(cytidine 5'-diphospho)-2-C-methyl-D-erythritol + ADP (R05634, EC 2.7.1.148). Catalysed by 4-diphosphocytidyl-2-C-methyl-D-erythritol kinase: H3H32_28580.
(5) 2-Phospho-4-(cytidine 5'-diphospho)-2-C-methyl-D-erythritol <=> 2-C-Methyl-D-erythritol 2,4-cyclodiphosphate. 2-Phospho-4-(cytidine 5'-diphospho)-2-C-methyl-D-erythritol <=> 2-C-Methyl-D-erythritol 2,4-cyclodiphosphate + CMP (R05637, EC 4.6.1.12). Catalysed by 2-C-methyl-D-erythritol 2,4-cyclodiphosphate synthase: H3H32_25585.
(6) 2-C-Methyl-D-erythritol 2,4-cyclodiphosphate <=> 1-Hydroxy-2-methyl-2-butenyl 4-diphosphate. 2-C-Methyl-D-erythritol 2,4-cyclodiphosphate + 2 Reduced ferredoxin <=> 1-Hydroxy-2-methyl-2-butenyl 4-diphosphate + H2O + 2 Oxidized ferredoxin (R08689, EC 1.17.7.1). Catalysed by (E)-4-hydroxy-3-methylbut-2-enyl-diphosphate synthase: ispG (H3H32_17115). Alternatively: 1-Hydroxy-2-methyl-2-butenyl 4-diphosphate + H2O + Oxidized flavodoxin <=> 2-C-Methyl-D-erythritol 2,4-cyclodiphosphate + Reduced flavodoxin (R10859, EC 1.17.7.3). Catalysed by (E)-4-hydroxy-3-methylbut-2-enyl-diphosphate synthase: ispG.
(7) 1-Hydroxy-2-methyl-2-butenyl 4-diphosphate <=> Isopentenyl diphosphate. 1-Hydroxy-2-methyl-2-butenyl 4-diphosphate + 2 Reduced ferredoxin + 2 H+ <=> Isopentenyl diphosphate + 2 Oxidized ferredoxin + H2O (R05884, EC 1.17.7.4). Catalysed by 4-hydroxy-3-methylbut-2-en-1-yl diphosphate reductase: H3H32_31900.
(8) Isopentenyl diphosphate <=> Dimethylallyl diphosphate. Reaction R01123. No gene is listed for this step.
